One subsystem of filtered-Reactions.tbl (DriesClose/Validation-PaRMMoSaHN), a genome-scale metabolic model of an organism or community that the file does not name: 13 reactions and 4 genes.

reaction | equation | compartment | EC | gene rule | PMID
quinone reductase | H+ + NADH + Menaquinone 7 -> NAD + mql7 | cytosol | 7.1.1.2, 1.6.5.3 | MAHDIM_00650 or MAHDIM_02340 | -
NADH:ubiquinone oxidoreductase | H+ + NADH + Q -> NAD + QH2 | cytosol | 7.1.1.2, 1.6.5.3 | MAHDIM_02340 or MAHDIM_04855 or MAHDIM_04860 | -
NADH dehydrogenase (ubiquinone-8 & 3 protons) (periplasm) | 5 H+ [cytosol] + NADH [cytosol] + Ubiquinone-8 [cytosol] <-> NAD [cytosol] + 4 H+ [extracellular space] + Ubiquinol-8 [cytosol] | several | 7.1.1.2, 1.6.5.3 | MAHDIM_02340 | -
dihydronicotinamide adenine dinucleotide-coenzyme Q reductase | H+ + NADH + Ubiquinone-8 -> NAD + Ubiquinol-8 | cytosol | 7.1.1.2, 1.6.5.3 | MAHDIM_02340 | -
Complex I dehydrogenase | H+ + NADH + Ubiquinone-6 -> NAD + Ubiquinol-6 | cytosol | 7.1.1.2, 1.6.5.3 | MAHDIM_02340 | -
NADH dehydrogenase (menaquinone-7 & 4 protons) | 5 H+ [cytosol] + NADH [cytosol] + Menaquinone 7 [cytosol] -> NAD [cytosol] + 4 H+ [extracellular space] + mql7 [cytosol] | several | 7.1.1.2, 1.6.5.3 | MAHDIM_02340 | -
NADH dehydrogenase (methylmenaquinone-7 & 4 protons) | 5 H+ [cytosol] + NADH [cytosol] + methylmenaquinone 7 [cytosol] <-> NAD [cytosol] + 4 H+ [extracellular space] + methymenaquinol 7 [cytosol] | several | 7.1.1.2, 1.6.5.3 | MAHDIM_02340 | -
NADH dehydrogenase (menaquinone-8 & 0 protons) | H+ + NADH + Menaquinone 8 -> NAD + Menaquinol 8 | cytosol | 7.1.1.2, 1.6.5.3 | MAHDIM_02340 | -
NADH dehydrogenase (menaquinone-8 & 3 protons) (periplasm) | NAD [cytosol] + 3 H+ [extracellular space] + Menaquinol 8 [cytosol] -> 4 H+ [cytosol] + NADH [cytosol] + Menaquinone 8 [cytosol] | several | 7.1.1.2, 1.6.5.3 | MAHDIM_02340 | -
NADH dehydrogenase (menaquinone-8 & 2 protons) | 3 H+ [cytosol] + NADH [cytosol] + Menaquinone 8 [cytosol] -> NAD [cytosol] + 2 H+ [extracellular space] + Menaquinol 8 [cytosol] | several | 7.1.1.2, 1.6.5.3 | MAHDIM_02340 | -
NADH dehydrogenase (demethylmenaquinone-8 & 3 protons) (periplasm) | NAD [cytosol] + 3 H+ [extracellular space] + 2-Demethylmenaquinol 8 [cytosol] -> 4 H+ [cytosol] + NADH [cytosol] + 2-Demethylmenaquinone 8 [cytosol] | several | 7.1.1.2, 1.6.5.3 | MAHDIM_02340 | -
quinone reductase | H+ + NADH + 2-Demethylmenaquinone 8 -> NAD + 2-Demethylmenaquinol 8 | cytosol | 7.1.1.2, 1.6.5.3 | MAHDIM_00650 or MAHDIM_02340 | -
NADH dehydrogenase (demethylmenaquinone-8 & 2.8 protons) | 3.8 H+ [cytosol] + NADH [cytosol] + 2-Demethylmenaquinone 8 [cytosol] -> NAD [cytosol] + 2.8 H+ [extracellular space] + 2-Demethylmenaquinol 8 [cytosol] | several | 7.1.1.2, 1.6.5.3 | MAHDIM_02340 | -

Genes: MAHDIM_00650, MAHDIM_02340, MAHDIM_04855, MAHDIM_04860

Subsystem: aerobic respiration III (alternative oxidase pathway)